One subsystem of Lactobacillus coleohominis DSM 14060 (Tjmoutinho/Lactobacillus), a genome-scale metabolic model of Limosilactobacillus coleohominis DSM 14060: 5 reactions and 8 genes.
The model file names no subsystems; reactions are grouped by the subsystem or pathway that their identifiers have in BiGG, VMH, KEGG or MetaCyc, so a group may be only a fragment of its pathway.

1. (R)-Glycerate:NAD+ oxidoreductase, EC 1.1.1.60
   NAD + Glycerate <=> NADH + H+ + Tartronate semialdehyde  (cytosol)
   Genes: (887896_._3_._peg_._162 or 887896_._3_._peg_._163 or 887896_._3_._peg_._2384) or (887896_._3_._peg_._162 or 887896_._3_._peg_._163 or 887896_._3_._peg_._2384)

2. (R)-Glycerate:NADP+ oxidoreductase, EC 1.1.1.60
   NADP + Glycerate <=> NADPH + H+ + Tartronate semialdehyde  (cytosol)
   Genes: (887896_._3_._peg_._162 or 887896_._3_._peg_._163 or 887896_._3_._peg_._2384) or (887896_._3_._peg_._162 or 887896_._3_._peg_._163 or 887896_._3_._peg_._2384)

3. glycine synthase, EC 1.4.4.2, 1.8.1.4, 2.1.2.10
   NAD + Glycine + Tetrahydrofolate <=> NADH + CO2 + NH3 + 5-10-Methylenetetrahydrofolate  (cytosol)
   Genes: 887896_._3_._peg_._2495

4. 2-Phosphoglycolate phosphohydrolase, EC 3.1.3.18
   H2O + 2-Phosphoglycolate => Phosphate + Glycolate  (cytosol)
   Genes: 887896_._3_._peg_._1878 or 887896_._3_._peg_._2336 or 887896_._3_._peg_._2790

5. hydroxypyruvate carboxy-lyase (glycolaldehyde-forming), EC 4.1.1.40
   H+ + Hydroxypyruvate <=> CO2 + Glycolaldehyde  (cytosol)
   Genes: 887896_._3_._peg_._500

Subsystem: Glyoxylate and dicarboxylate metabolism